Sulfur metabolism in Roseburia faecis (metagenomic species pangenome msp_0015)
Subsystem of Gut microbiome atlas model msp_0015, a genome-scale metabolic model of Roseburia faecis (metagenomic species pangenome msp_0015). It holds 7 reactions.
The model file names no subsystems; reactions are grouped by the subsystem or pathway that their identifiers have in BiGG, VMH, KEGG or MetaCyc, so a group may be only a fragment of its pathway.

reaction | equation | compartment | EC | gene rule | PMID
rxn00360: 3'-Phospho-5'-adenylyl sulfate 3'(2')-phosphohydrolase | H2O + 3-phosphoadenylylsulfate → Phosphate + H+ + APS | cytosol | 3.1.3.7 | - | -
rxn11934: AMP,sulfite:(FAD) oxidoreductase | APS + FADH2 → FAD + AMP + Sulfite | cytosol | 1.8.99.2 | - | -
rxn00623: hydrogen-sulfide:NADP+ oxidoreductase | 3 NADPH + 4 H+ + Sulfite → 3 H2O + 3 NADP + H2S | cytosol | 1.8.1.2, 1.8.2.2 | - | -
rxn01416: thiosulfate:cyanide sulfurtranserase | Sulfite + Thiocyanate → HCN + H2S2O3 | cytosol | 2.8.1.1 | - | -
rxn14057: Hydrogen-sulfide:ferredoxin oxidoreductase | 6 H+ + Sulfite + 6 Reducedferredoxin → 3 H2O + H2S + 6 Oxidizedferredoxin | cytosol | 1.8.7.1 | - | -
rxn00565: Sulfur:oxygen oxidoreductase | H2O + O2 + S → H+ + Sulfite | cytosol | 1.13.11.18 | - | -
rxn05239: adenosine 3',5'-bisphosphate,sulfite:oxidized-thioredoxin oxidoreductase | 3-phosphoadenylylsulfate + trdrd → Adenosine 3-5-bisphosphate + Sulfite + trdox | cytosol | 1.8.4.8 | - | -